One subsystem of AGORA2 Actinobacillus pleuropneumoniae serovar 4 str M62, a genome-scale metabolic model of Actinobacillus pleuropneumoniae serovar 4 str M62, version 2.01: 11 reactions and 9 genes.

1. 2 dehydropantoate formaldehyde lyase 3 methyl 2 oxobutanoate forming
   2-Dehydropantoate ⇌ 3-methyl-2-oxobutanoate + formaldehyde  (cytosol)
   Genes: APPSER4_RS04775

2. 2 dehydropantoate 2 reductase, EC 1.1.1.169
   2-Dehydropantoate + proton + Nicotinamide adenine dinucleotide phosphate - reduced ⇌ Nicotinamide adenine dinucleotide phosphate + (R)-Pantoate  (cytosol)
   Genes: APPSER4_RS09285 or WP_005605906.1

3. Pantothenate Kinase, EC 2.7.1.33
   ATP + (R)-Pantothenate → D-4-Phosphopantothenate + ADP + proton  (cytosol)
   Genes: 754255.3.1547_7.peg

4. Phosphopantothenate-Cysteine Ligase, EC 6.3.2.-, 6.3.2.5
   D-4-Phosphopantothenate + ATP + L-cysteine → N-((R)-4-Phosphopantothenoyl)-L-cysteine + AMP + proton + Diphosphate  (cytosol)
   Genes: APPSER4_RS09835

5. Phosphopantothenoylcysteine Decarboxylase, EC 4.1.1.36
   N-((R)-4-Phosphopantothenoyl)-L-cysteine + proton → Carbon dioxide + Pantetheine 4-phosphate  (cytosol)
   Genes: 754255.3.1996.peg

6. Phosphopantetheine Adenylyltransferase (Ec 2.7.7.3)
   ATP + proton + Pantetheine 4-phosphate → Dephospho-CoA + Diphosphate  (cytosol)
   Genes: 754255.3.1162_15.peg

7. Dephospho Coenzyme A Kinase, EC 2.7.1.24
   ATP + Dephospho-CoA → ADP + Coenzyme A + proton  (cytosol)
   Genes: 754255.3.898_12.peg

8. ATP:Pantothenate 4-Phosphotransferase, EC 2.7.1.33
   ATP + pantetheine ⇌ ADP + proton + Pantetheine 4-phosphate  (cytosol)
   Genes: 754255.3.1547_7.peg

9. (R)-4-Phosphopantothenate:L-Cysteine Ligase Ec:6.3.2.5
   D-4-Phosphopantothenate + CTP + L-cysteine → N-((R)-4-Phosphopantothenoyl)-L-cysteine + CMP + proton + Diphosphate  (cytosol)
   Genes: 754255.3.1996.peg

10. acyl-carrier protein synthase, EC 2.7.8.7
   apoprotein + Coenzyme A → acyl carrier protein + proton + adenosine 3,5-bismonophosphate(4-)  (cytosol)

11. [acyl-carrier-protein] phosphodiesterase, EC 3.1.4.14
   acyl carrier protein + Water → apoprotein + proton + Pantetheine 4-phosphate  (cytosol)
   Genes: APPSER4_RS05975

Genes: APPSER4_RS04775, APPSER4_RS05975, 754255.3.898_12.peg, APPSER4_RS09285, WP_005605906.1, 754255.3.1547_7.peg, 754255.3.1996.peg, APPSER4_RS09835, 754255.3.1162_15.peg

Subsystem: CoA synthesis